AGORA2 Klebsiella oxytoca E718: Drug metabolism
Organism: Klebsiella oxytoca E718
9 reactions and 2 genes.
Reactions are grouped by the subsystem they have in other AGORA2 strains.

- 5-Aminosalicylic Acid (Mesalamine) + Acetyl-CoA => N-Acetyl-5-Aminosalicylic Acid + Coenzyme A in the cytoplasm. 5-aminosalicylic acid acetylation, encoded by 1191061.3.2860_48.peg.
- O2 [periplasm] + R788 (Fostamatinib) [periplasm] => Carbon dioxide [periplasm] + proton [cytoplasm] + hydrogenphosphate [cytoplasm] + R406 [periplasm]. Glycerone Phosphate Phosphohydrolase (Fostamatinib), periplasmatic, no gene assigned.
- 4 proton [cytoplasm] + 0.5 O2 [cytoplasm] + Ubiquinol-8 [cytoplasm] => Water [cytoplasm] + 4 proton [periplasm] + Ubiquinone-8 [cytoplasm]. Cytochrome Cbb3 oxidase (Ubiquinol), periplasmatic, no gene assigned.
- 5-Fluorocytosine + Water + proton => 5-Fluorouracil + Ammonium in the cytoplasm. Cytosine Deaminase (5-Fluorocytosine), encoded by 1191061.3.1610.peg.
- ATP [cytoplasm] + Water [cytoplasm] + potassium [periplasm] => ADP [cytoplasm] + proton [periplasm] + potassium [cytoplasm] + hydrogenphosphate [cytoplasm]. H+/K+ Gastric/Non-Gastric P-ATPase And ABC ATPase, periplasmatic (EC 3.6.3.10, 3.6.3.12), no gene assigned.
- Acetyl-CoA + Isoniazid <=> N-Acetylisoniazid + Coenzyme A in the cytoplasm. 5-aminosalicylic acid acetylation, encoded by 1191061.3.2860_48.peg.
- 2-Demethylmenaquinol 8 [cytoplasm] + selenate [periplasm] => 2-Demethylmenaquinone 8 [cytoplasm] + Water [periplasm] + selenite [periplasm]. Selenate reductase (2-demethylmenaquinone), periplasmatic, no gene assigned.
- Menaquinol 8 [cytoplasm] + selenate [periplasm] => Water [periplasm] + Menaquinone 8 [cytoplasm] + selenite [periplasm]. Selenate reductase (Menaquinol), periplasmatic, no gene assigned.
- 2 proton [periplasm] + Nicotinamide adenine dinucleotide - reduced [cytoplasm] + Nicotinamide adenine dinucleotide phosphate [cytoplasm] => 2 proton [cytoplasm] + Nicotinamide adenine dinucleotide [cytoplasm] + Nicotinamide adenine dinucleotide phosphate - reduced [cytoplasm]. NAD(P) transhydrogenase, periplasmatic (EC 1.6.1.1), no gene assigned.